Tyrosine metabolism - Staphylococcus aureus 08BA02176 (LA-MRSA)
KEGG pathway saub00350
Organism: Staphylococcus aureus 08BA02176 (LA-MRSA) (Prokaryotes > Bacteria > Bacilli > Staphylococcus)
Derived from the reference map by orthology, which does not show that the pathway is active here.
Class: Metabolism > Amino acid metabolism

[Reactions]
- L-Tyrosine <=> 3-(4-Hydroxyphenyl)pyruvate. L-Tyrosine + 2-Oxoglutarate <=> 3-(4-Hydroxyphenyl)pyruvate + L-Glutamate (R00734, EC 2.6.1.9). Catalysed by histidinol-phosphate aminotransferase: C248_0809, C248_2746.
- 3,4-Dihydroxyphenylethyleneglycol <=> 3,4-Dihydroxymandelaldehyde. 3,4-Dihydroxyphenylethyleneglycol + NAD+ <=> 3,4-Dihydroxymandelaldehyde + NADH + H+ (R04880, EC 1.1.1.1). Catalysed by acetaldehyde dehydrogenase / alcohol dehydrogenase: adhE (C248_0137); alcohol dehydrogenase, propanol-preferring: adhA (C248_0689).
